One subsystem of filtered-Reactions.tbl (DriesClose/Validation-PaRMMoSaHN), a genome-scale metabolic model of an organism or community that the file does not name: 22 reactions and 2 genes.

1. Succinyl-CoA:acetyl-CoA C-acyltransferase, EC 2.3.1.9, 2.3.1.16
   CoA + 3-Oxoadipyl-CoA -> Acetyl-CoA + Succinyl-CoA  (cytosol)
   Genes: MAHDIM_08525 or MAHDIM_10125

2. acetyl-CoA:propanoyl-CoA 2-C-acetyltransferase, EC 2.3.1.9, 2.3.1.16
   Acetyl-CoA + Propionyl-CoA <-> CoA + 2-Methylacetoacetyl-CoA  (cytosol)
   Genes: MAHDIM_08525 or MAHDIM_10125

3. butanoyl-CoA:acetyl-CoA C-butanoyltransferase, EC 2.3.1.9, 2.3.1.16
   Acetyl-CoA + Butyryl-CoA <-> CoA + 3-Oxohexanoyl-CoA  (cytosol)
   Genes: MAHDIM_08525 or MAHDIM_10125

4. Octanoyl-CoA:acetyl-CoA C-acyltransferase, EC 2.3.1.9, 2.3.1.16
   Acetyl-CoA + Octanoyl-CoA <-> CoA + 3-Oxodecanoyl-CoA  (cytosol)
   Genes: MAHDIM_08525 or MAHDIM_10125

5. myristoyl-CoA:acetylCoA C-myristoyltransferase, EC 2.3.1.9, 2.3.1.16
   Acetyl-CoA + Myristoyl-CoA <-> CoA + 3-Oxopalmitoyl-CoA  (cytosol)
   Genes: MAHDIM_08525 or MAHDIM_10125

6. Decanoyl-CoA:acetyl-CoA C-acyltransferase, EC 2.3.1.9, 2.3.1.16
   Acetyl-CoA + Decanoyl-CoA <-> CoA + 3-Oxododecanoyl-CoA  (cytosol)
   Genes: MAHDIM_08525 or MAHDIM_10125

7. Hexanoyl-CoA:acetyl-CoA C-acyltransferase, EC 2.3.1.9, 2.3.1.16
   Acetyl-CoA + Hexanoyl-CoA <-> CoA + 3-Oxooctanoyl-CoA  (cytosol)
   Genes: MAHDIM_08525 or MAHDIM_10125

8. rxn03796, EC 2.3.1.9, 2.3.1.16
   CoA + Benzoyl acetyl-CoA <-> H+ + Acetyl-CoA + Benzoyl-CoA  (cytosol)
   Genes: MAHDIM_08525 or MAHDIM_10125

9. Acyl-CoA:acetyl-CoA C-acyltransferase, EC 2.3.1.9, 2.3.1.16
   Acetyl-CoA + Acyl-CoA <-> CoA + 3-Oxoacyl-CoA  (cytosol)
   Genes: MAHDIM_08525 or MAHDIM_10125

10. Lauroyl-CoA:acetyl-CoA C-acyltransferase, EC 2.3.1.9, 2.3.1.16
   Acetyl-CoA + Lauroyl-CoA <-> CoA + 3-Oxotetradecanoyl-CoA  (cytosol)
   Genes: MAHDIM_08525 or MAHDIM_10125

11. rxn07681, EC 2.3.1.9, 2.3.1.16
   Acetyl-CoA + OPC6-CoA <-> CoA + 3-Oxo-OPC8-CoA  (cytosol)
   Genes: MAHDIM_08525 or MAHDIM_10125

12. rxn07685, EC 2.3.1.9, 2.3.1.16
   Acetyl-CoA + OPC4-CoA <-> CoA + 3-Oxo-OPC6-CoA  (cytosol)
   Genes: MAHDIM_08525 or MAHDIM_10125

13. rxn07689, EC 2.3.1.9, 2.3.1.16
   Acetyl-CoA + (+)-7-Isojasmonic acid CoA <-> CoA + 3-Oxo-OPC4-CoA  (cytosol)
   Genes: MAHDIM_08525 or MAHDIM_10125

14. rxn07727, EC 2.3.1.9, 2.3.1.16
   Acetyl-CoA + (4Z,7Z,10Z,13Z,16Z,19Z)-Docosahexaenoyl-CoA <-> CoA + (6Z,9Z,12Z,15Z,18Z,21Z)-3-Oxotetracosahexa-6,9,12,15,18,21-enoyl-CoA  (cytosol)
   Genes: MAHDIM_08525 or MAHDIM_10125

15. rxn07743, EC 2.3.1.9, 2.3.1.16
   Acetyl-CoA + (4Z,7Z,10Z,13Z,16Z)-Docosapentaenoyl-CoA <-> CoA + (6Z,9Z,12Z,15Z,18Z)-3-Oxotetracosapenta-6,9,12,15,18-enoyl-CoA  (cytosol)
   Genes: MAHDIM_08525 or MAHDIM_10125

16. 7-methyl-3-oxo-6-octenoyl-CoA:acetyl-CoA C-acyltransferase, EC 2.3.1.9, 2.3.1.16
   CoA + 7-Methyl-3-oxo-6-octenoyl-CoA <-> Acetyl-CoA + 5-Methylhex-4-enoyl-CoA  (cytosol)
   Genes: MAHDIM_08525 or MAHDIM_10125

17. 3-methylcrotonyl-CoA:acetyl-CoA C-acyltransferase, EC 2.3.1.9, 2.3.1.16
   CoA + 5-Methyl-3-oxo-4-hexenoyl-CoA <-> H+ + Acetyl-CoA + Dimethylacryloyl-CoA  (cytosol)
   Genes: MAHDIM_08525 or MAHDIM_10125

18. 3-ketoacyl-CoA thiolase, EC 2.3.1.9, 2.3.1.16
   CoA + 3-Oxostearoyl-CoA -> H+ + Acetyl-CoA + Palmitoyl-CoA  (cytosol)
   Genes: MAHDIM_08525 or MAHDIM_10125

19. 3alpha,7alpha,12alpha-trihydroxy-5beta-cholanoyl-CoA:propanoyl-CoA C-acyltransferase, EC 2.3.1.176, 2.3.1.154
   Propionyl-CoA + Choloyl-CoA <-> CoA + 3alpha,7alpha,12alpha-Trihydroxy-5beta-24-oxocholestanoyl-CoA  (cytosol)
   Genes: MAHDIM_08525 or MAHDIM_10125

20. acetyl-CoA C-acyltransferase, putative / 3-ketoacyl-CoA thiolase, putative, EC 2.3.1.9, 2.3.1.16
   CoA + 3alpha,7alpha-Dihydroxy-5beta-24-oxocholestanoyl-CoA -> Propionyl-CoA + Chenodeoxyglycocholoyl-CoA  (cytosol)
   Genes: MAHDIM_08525 or MAHDIM_10125

21. 4,8,12-Trimethyltridecanoyl-CoA:propanoyl-CoA C2-4,8,12-trimethyltridecanoyltransferase, EC 2.3.1.176, 2.3.1.154
   Propionyl-CoA + 4,8,12-Trimethyltridecanoyl-CoA <-> CoA + 3-Oxopristanoyl-CoA  (cytosol)
   Genes: MAHDIM_08525 or MAHDIM_10125

22. Propanoyl-CoA:acetyl-CoA C-acyltransferase, EC 2.3.1.176, 2.3.1.154
   Propionyl-CoA + Chenodeoxycholoyl-CoA <-> CoA + 3alpha,7alpha-Dihydroxy-5beta-24-oxocholestanoyl-CoA  (cytosol)
   Genes: MAHDIM_08525 or MAHDIM_10125

Subsystem: cholesterol degradation to androstenedione II (cholesterol dehydrogenase)